Citric Acid Cycle in Escherichia coli (genome 562.13783)
Subsystem of BiGGr 562_13783, a genome-scale metabolic model of Escherichia coli (genome 562.13783). It holds 14 reactions and 22 genes.
The model file names no subsystems; reactions are grouped by the subsystem or pathway that their identifiers have in BiGG, VMH, KEGG or MetaCyc, so a group may be only a fragment of its pathway.

reaction | equation | compartment | EC | gene rule | PMID
fumarate reductase | 2-demethylmenaquinol-8 + fumarate(2-) -> 2-demethylmenaquinone-8 + succinate(2-) | cytosol | 1.3.99.1 | JHIPOGAN_01052 and JHIPOGAN_01053 and JHIPOGAN_01051 and JHIPOGAN_01050 | -
succinyl-CoA synthetase (ADP-forming) | ATP(4-) + coenzyme A(4-) + succinate(2-) <-> ADP(3-) + phosphate + succinyl-CoA(5-) | cytosol | 6.2.1.5 | JHIPOGAN_00077 and JHIPOGAN_00078 | -
fumarase | fumarate(2-) + H2O <-> (S)-malate(2-) | cytosol | 4.2.1.2 | JHIPOGAN_03594 or JHIPOGAN_01156 or JHIPOGAN_03593 | -
malate dehydrogenase | (S)-malate(2-) + NAD(1-) <-> hydron + NADH(2-) + oxaloacetate(2-) | cytosol | 1.1.1.299, 1.1.1.37 | JHIPOGAN_02072 | -
citrate synthase | acetyl-CoA(4-) + H2O + oxaloacetate(2-) -> citrate(3-) + coenzyme A(4-) + hydron | cytosol | 2.3.3.1, 2.3.3.16, 2.3.3.3 | JHIPOGAN_00086 | -
Citrate lyase | citrate(3-) -> acetate + oxaloacetate(2-) | cytosol | 4.1.3.6 | JHIPOGAN_00189 and (JHIPOGAN_00186 and JHIPOGAN_00187 and JHIPOGAN_00188) | -
aconitase (half-reaction A, Citrate hydro-lyase) | citrate(3-) <-> cis-aconitate(3-) + H2O | cytosol | - | JHIPOGAN_00697 or JHIPOGAN_03160 | -
aconitase (half-reaction B, Isocitrate hydro-lyase) | cis-aconitate(3-) + H2O <-> isocitrate(3-) | cytosol | 4.2.1.3 | JHIPOGAN_00697 or JHIPOGAN_03160 | -
isocitrate dehydrogenase (NADP) | isocitrate(3-) + NADP(3-) <-> 2-oxoglutarate(2-) + CO2 + NADPH(4-) | cytosol | 1.1.1.42 | JHIPOGAN_03024 | -
2-Oxogluterate dehydrogenase | 2-oxoglutarate(2-) + coenzyme A(4-) + NAD(1-) -> CO2 + NADH(2-) + succinyl-CoA(5-) | cytosol | 1.2.1.52, 1.2.4.2, 1.8.1.4 | JHIPOGAN_00079 and JHIPOGAN_00699 and JHIPOGAN_00080 | -
Malate dehydrogenase (menaquinone 8 as acceptor) | (S)-malate(2-) + menaquinone-8 -> menaquinol-8 + oxaloacetate(2-) | cytosol | - | JHIPOGAN_04383 | -
fumarate reductase | fumarate(2-) + menaquinol-8 -> menaquinone-8 + succinate(2-) | cytosol | - | JHIPOGAN_01052 and JHIPOGAN_01053 and JHIPOGAN_01051 and JHIPOGAN_01050 | -
Malate dehydrogenase (ubiquinone 8 as acceptor) | (S)-malate(2-) + ubiquinone-8 -> oxaloacetate(2-) + ubiquinol-8 | cytosol | - | JHIPOGAN_04383 | -
malate oxidase | (S)-malate(2-) + dioxygen -> hydrogen peroxide + oxaloacetate(2-) | cytosol | 1.1.5.4 | - | -

Genes: JHIPOGAN_00086, JHIPOGAN_03024, JHIPOGAN_01052, JHIPOGAN_01053, JHIPOGAN_01051, JHIPOGAN_01050, JHIPOGAN_02072, JHIPOGAN_03594, JHIPOGAN_01156, JHIPOGAN_03593, JHIPOGAN_00189, JHIPOGAN_00186, JHIPOGAN_00187, JHIPOGAN_00188, JHIPOGAN_00079, JHIPOGAN_00699, JHIPOGAN_00080, JHIPOGAN_04383, JHIPOGAN_00077, JHIPOGAN_00078, JHIPOGAN_00697, JHIPOGAN_03160